Chloroalkane and chloroalkene degradation in Geobacter sulfurreducens (strain ATCC 51573 / DSM 12127 / PCA)
Subsystem of Path2Models BMID000000140562, a genome-scale metabolic model of Geobacter sulfurreducens (strain ATCC 51573 / DSM 12127 / PCA). It holds 3 reactions and 4 genes.
The model assigns no subsystems; reactions are grouped by the KEGG pathway of their KEGG reaction, so a group may be only a fragment of its pathway. Arrows are two-way because the pipeline did not curate directions.

- 2 H(+) + reduced ferredoxin + H2O + ATP + acetylene <=> oxidized ferredoxin + ADP + phosphate + ethene in the intracellular. reduced ferredoxin:acetylene oxidoreductase (ATP-hydrolysing) (EC 1.18.6.1), encoded by GSU2819 or GSU2820 or GSU2821. KEGG R05496.
- H(+) + NADH(2-) + trans-3-Chloroallyl aldehyde <=> 3-chloroprop-2-en-1-ol + NAD(+) in the intracellular. trans-3-Chloro-2-propene-1-ol:NAD+ oxidoreductase (EC 1.1.1.1), encoded by GSU0573. KEGG R05233.
- H(+) + NADH(2-) + cis-3-Chloroallyl aldehyde <=> cis-3-chloroprop-2-en-1-ol + NAD(+) in the intracellular. cis-3-chloro-2-propene-1-ol:NAD+ oxidoreductase (EC 1.1.1.1), encoded by GSU0573. KEGG R05234.